AGORA2 Escherichia coli 97 0259: Miscellaneous
Organism: Escherichia coli 97 0259
16 reactions and 32 genes.

1. ADP:alpha-D-aldose-1-phosphate adenylyltransferase
   ADP + beta-L-Aldose 1-phosphate ⇌ ADP-aldose + phosphate  (cytosol)
   Genes: WP_001090372.1

2. Amide hydrolase
   Amide + H2O ⇌ R total + Ammonium  (cytosol)
   Genes: EC990741_RS01260 or WP_001366809.1

3. cyclic 2,3-diphosphoglycerate synthase
   2,3-bisphosphonato-D-glycerate(5-) + ATP + H+ ⇌ ADP + Cyclic 2,3-bisphospho-D-glycerate + phosphate  (cytosol)
   Genes: EC990741_RS09650 or WP_001219242.1

4. D-Glyceraldehyde 3-phosphate phosphatase
   L-arginine + Glyceraldehyde 3-phosphate ⇌ H+ + L-N2-(2-Carboxyethyl)arginine + phosphate  (cytosol)
   Genes: EC990741_RS16015 or WP_000357259.1

5. Carboxylic Acid Dissociation, EC 4.2.1.1
   CO2 + H2O ⇌ H+ + Bicarbonate  (cytosol)
   Genes: WP_000651599.1 or EC990741_RS12455 or WP_000658644.1 or EC990741_RS02715
   MetaNetX MNXR2856

6. Peptidylproline Cis-Trans-Isomerase, EC 5.2.1.8
   Peptidylproline-(Omega=0) ⇌ Peptidylproline-(Omega=180)  (cytosol)
   Genes: WP_000969353.1 or WP_000861334.1
   Rhea 16240; KEGG R04273

7. Aminoacyl-tRNA Aminoacylhydrolase, EC 3.1.1.29
   N-Substituted-Aminoacyl-tRNA + H2O → N-Substituted-Amino-Acid + tRNA  (cytosol)
   Genes: EC990741_RS04350
   Rhea 54451; KEGG R04238

8. S-Adenosyl-L-Methionine:2- (3-Carboxy-3-Aminopropyl)-L-Histidine Methyltransferase, EC 2.1.1.98
   Peptide-2-[3-Carboxy-3-(Methylammonio)Propyl]-L-Histidine + S-Adenosyl-L-homocysteine + H+ ⇌ Peptide-2-(3-Carboxy-3-Aminopropyl)-L-Histidine + S-Adenosyl-L-methionine  (cytosol)
   Genes: WP_000068701.1
   Rhea 36422; KEGG R04481

9. alcohol:NAD+ oxidoreductase
   2-Hydroxymethylnaphthalene + NAD+ ⇌ 2-Naphthaldehyde + H+ + NADH  (cytosol)
   Genes: EC990741_RS04625 or EC990741_RS11835 or WP_032321482.1 or WP_001058800.1 or EC990741_RS07660 or EC990741_RS22100 or EC990741_RS16480 or EC990741_RS12395 or WP_000645190.1

10. alcohol:NAD+ oxidoreductase
   1-Hydroxymethylnaphthalene + NAD+ ⇌ 1-Naphthaldehyde + H+ + NADH  (cytosol)
   Genes: EC990741_RS12395 or WP_000645190.1 or WP_001058800.1 or EC990741_RS07660 or EC990741_RS22100 or EC990741_RS16480 or EC990741_RS11835 or EC990741_RS04625 or WP_032321482.1

11. Orthophosphoric-monoester phosphohydrolase (alkaline optimum)
   H2O + Phosphate monoester ⇌ H+ + alcohol + phosphate  (cytosol)
   Genes: WP_000985543.1 or WP_000114248.1

12. NAD+:peptide-diphthamide N-(ADP-D-ribosyl)transferase
   NAD+ + Peptide diphthamide ⇌ H+ + Nicotinamide + Peptide N-(ADP-D-ribosyl)diphthamide  (cytosol)
   Genes: WP_000477811.1 or EC990741_RS02005

13. primary_alcohol:NAD+ oxidoreductase
   Primary alcohol + NAD+ ⇌ Aldehyde + H+ + NADH  (cytosol)
   Genes: EC990741_RS11835 or EC990741_RS04625 or WP_032321482.1 or WP_000645190.1 or EC990741_RS12395 or EC990741_RS07660 or EC990741_RS16480 or EC990741_RS22100 or WP_001058800.1

14. [Acetyl-CoA carboxylase] phosphate phosphohydrolase
   [Acetyl-CoA carboxylase] phosphate + H2O ⇌ [Acetyl-CoA carboxylase] + H+ + phosphate  (cytosol)
   Genes: WP_000482918.1

15. Peroxidase (Multiple Substrates), EC 1.11.1.21, 1.11.1.6, 1.11.1.7
   Hydrogen peroxide + methanol → formaldehyde + 2 H2O  (cytosol)
   Genes: (EC990741_RS05135 or EC990741_RS17850) or (WP_001199139.1 or EC990741_RS05135)
   Rhea 30694; KEGG R00602; MetaNetX MNXR103159

16. Secondary_alcohol:NAD+ oxidoreductase
   Secondary alcohol + NAD+ ⇌ H+ + Ketone + NADH  (cytosol)
   Genes: WP_032321482.1 or EC990741_RS04625 or EC990741_RS11835 or WP_001058800.1 or EC990741_RS16480 or EC990741_RS22100 or EC990741_RS07660 or EC990741_RS12395 or WP_000645190.1

Genes: WP_001090372.1, EC990741_RS01260, WP_001366809.1, EC990741_RS09650, WP_001219242.1, EC990741_RS16015, WP_000357259.1, WP_000651599.1, EC990741_RS12455, WP_000658644.1, EC990741_RS02715, WP_000969353.1, WP_000861334.1, EC990741_RS04350, WP_000068701.1, EC990741_RS04625, EC990741_RS11835, WP_032321482.1, WP_001058800.1, EC990741_RS07660, EC990741_RS22100, EC990741_RS16480, EC990741_RS12395, WP_000645190.1, WP_000985543.1, WP_000114248.1, WP_000477811.1, EC990741_RS02005, WP_000482918.1, EC990741_RS05135, EC990741_RS17850, WP_001199139.1